Cardiolipin Biosynthesis CL(i-12:0/15:0/15:0/15:0) (SMP0679171)

Organism: Rattus norvegicus
Category: Metabolite Pathway / Metabolic
Propagated by homology from SMP0232296

Description
Cardiolipin (CL) is an important component of the inner mitochondrial membrane where it constitutes about 20% of the total lipid composition. It is essential for the optimal function of numerous enzymes that are involved in mitochondrial energy metabolism (Wikipedia). Cardiolipin biosynthesis occurs mainly in the mitochondria, but there also exists an alternative synthesis route for CDP-diacylglycerol that takes place in the endoplasmic reticulum. This second route may supplement this pathway. All membrane-localized enzymes are coloured dark green in the image. First, dihydroxyacetone phosphate (or glycerone phosphate) from glycolysis is used by the cytosolic enzyme glycerol-3-phosphate dehydrogenase [NAD(+)] to synthesize sn-glycerol 3-phosphate. Second, the mitochondrial outer membrane enzyme glycerol-3-phosphate acyltransferase esterifies an acyl-group to the sn-1 position of sn-glycerol 3-phosphate to form 1-acyl-sn-glycerol 3-phosphate (lysophosphatidic acid or LPA). Third, the enzyme 1-acyl-sn-glycerol-3-phosphate acyltransferase converts LPA into phosphatidic acid (PA or 1,2-diacyl-sn-glycerol 3-phosphate) by esterifying an acyl-group to the sn-2 position of the glycerol backbone. PA is then transferred to the inner mitochondrial membrane to continue cardiolipin synthesis. Fourth, magnesium-dependent phosphatidate cytidylyltransferase catalyzes the conversion of PA into CDP-diacylglycerol. Fifth, CDP-diacylglycerol--glycerol-3-phosphate 3-phosphatidyltransferase synthesizes phosphatidylglycerophosphate (PGP). Sixth, phosphatidylglycerophosphatase and protein-tyrosine phosphatase dephosphorylates PGP to form phosphatidylglycerol (PG). Last, cardiolipin synthase catalyzes the synthesis of cardiolipin by transferring a phosphatidyl group from a second CDP-diacylglycerol to PG. It requires a divalent metal cation cofactor.

References
PMID 15057822, PMID 22673903, PMID 15489334, PMID 15632090